A KEGG organism pathway
Organism: Thermotoga petrophila RKU-1 (Prokaryotes > Bacteria > Thermotogota > Thermotoga)
Projected from a reference pathway through KEGG orthologs, so not all of it need apply to this organism.

Reaction sequence 1 (genes listed for only part of it):
1. IMP => Xanthosine 5'-phosphate. IMP + NAD+ + H2O <=> Xanthosine 5'-phosphate + NADH + H+ (R01130, EC 1.1.1.205). Catalysed by IMP dehydrogenase: Tpet_1436.
2. Xanthosine 5'-phosphate => GMP. ATP + Xanthosine 5'-phosphate + Ammonia <=> AMP + Diphosphate + GMP (R01230, EC 6.3.5.2). Catalysed by GMP synthase (glutamine-hydrolysing): Tpet_1105. Alternatively: ATP + Xanthosine 5'-phosphate + L-Glutamine + H2O <=> AMP + Diphosphate + GMP + L-Glutamate (R01231, EC 6.3.5.2). Catalysed by GMP synthase (glutamine-hydrolysing): Tpet_1105.
3. GMP <=> GDP. ATP + GMP <=> ADP + GDP (R00332, EC 2.7.4.8). Catalysed by guanylate kinase: Tpet_0985.
4. GDP <=> GTP. Reaction R00330. No gene is listed for this step.

Reaction sequence 2 (genes listed for only part of it):
1. IMP => N6-(1,2-Dicarboxyethyl)-AMP. GTP + IMP + L-Aspartate <=> GDP + Orthophosphate + N6-(1,2-Dicarboxyethyl)-AMP (R01135, EC 6.3.4.4). Catalysed by adenylosuccinate synthase: Tpet_1647.
2. N6-(1,2-Dicarboxyethyl)-AMP => AMP. N6-(1,2-Dicarboxyethyl)-AMP <=> Fumarate + AMP (R01083, EC 4.3.2.2). Catalysed by adenylosuccinate lyase: Tpet_1648.
3. AMP <=> ADP. ATP + AMP <=> 2 ADP (R00127, EC 2.7.4.3). Catalysed by adenylate kinase: Tpet_1313.
4. ADP <=> ATP. Reaction R00331. No gene is listed for this step.

Reaction sequence 3 (genes listed for only part of it):
1. UMP <=> UDP. ATP + UMP <=> ADP + UDP (R00158, EC 2.7.4.22). Catalysed by uridylate kinase: Tpet_1188.
2. UDP <=> UTP. Reaction R00156. No gene is listed for this step.
3. UTP => CTP. ATP + UTP + Ammonia <=> ADP + Orthophosphate + CTP (R00571, EC 6.3.4.2). Catalysed by CTP synthase: Tpet_0125. Alternatively: ATP + UTP + L-Glutamine + H2O <=> ADP + Orthophosphate + CTP + L-Glutamate (R00573, EC 6.3.4.2). Catalysed by CTP synthase: Tpet_0125.
4. CTP <=> CDP. Reaction R00570. No gene is listed for this step.

Reaction sequence 4 (genes listed for only part of it):
1. GMP => Guanosine. GMP + H2O <=> Guanosine + Orthophosphate (R01227, EC 3.1.3.5). Catalysed by 5'/3'-nucleotidase: Tpet_1129; 5'-nucleotidase / UDP-sugar diphosphatase: Tpet_0919.
2. Guanosine <=> Guanine. Guanosine + Orthophosphate <=> Guanine + alpha-D-Ribose 1-phosphate (R02147, EC 2.4.2.1). Catalysed by purine-nucleoside phosphorylase: Tpet_1032, Tpet_1196.
3. Guanine => Xanthine. Reaction R01676. No gene is listed for this step.
4. Xanthine => Urate. Reaction R02103 or R02107. No gene is listed for this step.

Further reactions:
ADP => dADP. dADP + Thioredoxin disulfide + H2O <=> Thioredoxin + ADP (R02017, EC 1.17.4.1). Catalysed by ribonucleoside-diphosphate reductase alpha chain: Tpet_0806.
GDP => dGDP. dGDP + Thioredoxin disulfide + H2O <=> GDP + Thioredoxin (R02019, EC 1.17.4.1). Catalysed by ribonucleoside-diphosphate reductase alpha chain: Tpet_0806.
CDP => dCDP. dCDP + Thioredoxin disulfide + H2O <=> Thioredoxin + CDP (R02024, EC 1.17.4.1). Catalysed by ribonucleoside-diphosphate reductase alpha chain: Tpet_0806.
UDP <=> dUDP. dUDP + Thioredoxin disulfide + H2O <=> Thioredoxin + UDP (R02018, EC 1.17.4.1). Catalysed by ribonucleoside-diphosphate reductase alpha chain: Tpet_0806.
dUMP => dTMP. 5,10-Methylenetetrahydrofolate + dUMP + NADPH + H+ <=> Tetrahydrofolate + dTMP + NADP+ (R06613, EC 2.1.1.148). Catalysed by thymidylate synthase (FAD): Tpet_0471.
dTMP => dTDP. ATP + dTMP <=> ADP + dTDP (R02094, EC 2.7.4.9). Catalysed by dTMP kinase: Tpet_1644.
IMP => Inosine. IMP + H2O <=> Inosine + Orthophosphate (R01126, EC 3.1.3.5). Catalysed by 5'/3'-nucleotidase: Tpet_1129; 5'-nucleotidase / UDP-sugar diphosphatase: Tpet_0919.
AMP => Adenosine. AMP + H2O <=> Adenosine + Orthophosphate (R00183, EC 3.1.3.5). Catalysed by 5'/3'-nucleotidase: Tpet_1129; 5'-nucleotidase / UDP-sugar diphosphatase: Tpet_0919.
Inosine <=> Hypoxanthine. Inosine + Orthophosphate <=> Hypoxanthine + alpha-D-Ribose 1-phosphate (R01863, EC 2.4.2.1). Catalysed by purine-nucleoside phosphorylase: Tpet_1032, Tpet_1196.
Adenine <=> AMP. AMP + Diphosphate <=> Adenine + 5-Phospho-alpha-D-ribose 1-diphosphate (R00190, EC 2.4.2.7). Catalysed by adenine phosphoribosyltransferase: Tpet_1399.
Hypoxanthine => IMP. IMP + Diphosphate <=> Hypoxanthine + 5-Phospho-alpha-D-ribose 1-diphosphate (R01132, EC 2.4.2.8). Catalysed by hypoxanthine phosphoribosyltransferase: Tpet_0718.
dGMP => Deoxyguanosine. dGMP + H2O <=> Deoxyguanosine + Orthophosphate (R01968, EC 3.1.3.5). Catalysed by 5'/3'-nucleotidase: Tpet_1129; 5'-nucleotidase / UDP-sugar diphosphatase: Tpet_0919.
Deoxyguanosine <=> Guanine. Deoxyguanosine + Orthophosphate <=> Guanine + 2-Deoxy-D-ribose 1-phosphate (R01969, EC 2.4.2.1). Catalysed by purine-nucleoside phosphorylase: Tpet_1032, Tpet_1196.
Guanine => GMP. GMP + Diphosphate <=> Guanine + 5-Phospho-alpha-D-ribose 1-diphosphate (R01229, EC 2.4.2.8). Catalysed by hypoxanthine phosphoribosyltransferase: Tpet_0718.
dGMP <=> dGDP. ATP + dGMP <=> ADP + dGDP (R02090, EC 2.7.4.8). Catalysed by guanylate kinase: Tpet_0985.
Uracil => UMP. UMP + Diphosphate <=> Uracil + 5-Phospho-alpha-D-ribose 1-diphosphate (R00966, EC 2.4.2.9). Catalysed by uracil phosphoribosyltransferase: Tpet_0208.
UMP => Uridine. UMP + H2O <=> Uridine + Orthophosphate (R00963, EC 3.1.3.5). Catalysed by 5'/3'-nucleotidase: Tpet_1129; 5'-nucleotidase / UDP-sugar diphosphatase: Tpet_0919.
Uridine => UMP. ATP + Uridine <=> ADP + UMP (R00964, EC 2.7.1.48). Catalysed by uridine kinase: Tpet_0178.
Uridine => UMP. GTP + Uridine <=> GDP + UMP (R00968, EC 2.7.1.48). Catalysed by uridine kinase: Tpet_0178.
Uridine <=> Uracil. Uridine + Orthophosphate <=> Uracil + alpha-D-Ribose 1-phosphate (R01876, EC 2.4.2.2). Catalysed by pyrimidine-nucleoside phosphorylase: Tpet_1138.
CMP => Cytidine. CMP + H2O <=> Cytidine + Orthophosphate (R00511, EC 3.1.3.5). Catalysed by 5'/3'-nucleotidase: Tpet_1129; 5'-nucleotidase / UDP-sugar diphosphatase: Tpet_0919.
Cytidine => CMP. ATP + Cytidine <=> ADP + CMP (R00513, EC 2.7.1.48). Catalysed by uridine kinase: Tpet_0178.
CMP <=> CDP. ATP + CMP <=> ADP + CDP (R00512, EC 2.7.4.25). Catalysed by CMP/dCMP kinase: Tpet_1351.
Cytidine => CMP. GTP + Cytidine <=> GDP + CMP (R00517, EC 2.7.1.48). Catalysed by uridine kinase: Tpet_0178.
Cytidine => Uridine. Cytidine + H2O <=> Uridine + Ammonia (R01878, EC 3.5.4.5). Catalysed by cytidine deaminase: Tpet_0081.
Cytidine <=> Cytosine. Cytidine + Orthophosphate <=> Cytosine + alpha-D-Ribose 1-phosphate (R02296, EC 2.4.2.2). Catalysed by pyrimidine-nucleoside phosphorylase: Tpet_1138.
dCMP => dUMP. dCMP + H2O <=> dUMP + Ammonia (R01663, EC 3.5.4.12). Catalysed by dCMP deaminase: Tpet_0516.
dUMP => dUDP. ATP + dUMP <=> ADP + dUDP (R02098, EC 2.7.4.9). Catalysed by dTMP kinase: Tpet_1644.
dUMP => Deoxyuridine. dUMP + H2O <=> Deoxyuridine + Orthophosphate (R02102, EC 3.1.3.5). Catalysed by 5'/3'-nucleotidase: Tpet_1129; 5'-nucleotidase / UDP-sugar diphosphatase: Tpet_0919.
Deoxyuridine => dUMP. ATP + Deoxyuridine <=> ADP + dUMP (R02099, EC 2.7.1.21). Catalysed by thymidine kinase: Tpet_0519.
dCMP => Deoxycytidine. dCMP + H2O <=> Deoxycytidine + Orthophosphate (R01664, EC 3.1.3.5). Catalysed by 5'/3'-nucleotidase: Tpet_1129; 5'-nucleotidase / UDP-sugar diphosphatase: Tpet_0919.
dCMP <=> dCDP. ATP + dCMP <=> ADP + dCDP (R01665, EC 2.7.4.25). Catalysed by CMP/dCMP kinase: Tpet_1351.
Deoxycytidine => Deoxyuridine. Deoxycytidine + H2O <=> Deoxyuridine + Ammonia (R02485, EC 3.5.4.5). Catalysed by cytidine deaminase: Tpet_0081.
dTMP => Thymidine. dTMP + H2O <=> Thymidine + Orthophosphate (R01569, EC 3.1.3.5). Catalysed by 5'/3'-nucleotidase: Tpet_1129; 5'-nucleotidase / UDP-sugar diphosphatase: Tpet_0919.
Thymidine => dTMP. ATP + Thymidine <=> ADP + dTMP (R01567, EC 2.7.1.21). Catalysed by thymidine kinase: Tpet_0519.
Thymidine <=> Thymine. Thymidine + Orthophosphate <=> Thymine + 2-Deoxy-D-ribose 1-phosphate (R01570, EC 2.4.2.2). Catalysed by pyrimidine-nucleoside phosphorylase: Tpet_1138.
dTTP => dTMP. dTTP + H2O <=> dTMP + Diphosphate (R11323, EC 3.6.1.9, 3.6.1.-). Catalysed by nucleoside triphosphate diphosphatase: Tpet_0014; nucleoside triphosphate pyrophosphatase: Tpet_1236.
Adenosine <=> Adenine. Adenosine + Orthophosphate <=> Adenine + alpha-D-Ribose 1-phosphate (R01561, EC 2.4.2.1). Catalysed by purine-nucleoside phosphorylase: Tpet_1032, Tpet_1196.
Xanthine => Xanthosine 5'-phosphate. Xanthosine 5'-phosphate + Diphosphate <=> Xanthine + 5-Phospho-alpha-D-ribose 1-diphosphate (R02142, EC 2.4.2.8). Catalysed by hypoxanthine phosphoribosyltransferase: Tpet_0718.
Xanthosine 5'-phosphate => Xanthosine. Xanthosine 5'-phosphate + H2O <=> Xanthosine + Orthophosphate (R02719, EC 3.1.3.5). Catalysed by 5'/3'-nucleotidase: Tpet_1129; 5'-nucleotidase / UDP-sugar diphosphatase: Tpet_0919.
Xanthosine <=> Xanthine. Xanthosine + Orthophosphate <=> Xanthine + alpha-D-Ribose 1-phosphate (R02297, EC 2.4.2.1). Catalysed by purine-nucleoside phosphorylase: Tpet_1032, Tpet_1196.
ATP => ADP. ATP + H2O <=> ADP + Orthophosphate (R00086, EC 3.6.1.15). Catalysed by nucleoside-triphosphatase: Tpet_0887.
ATP => AMP. ATP + H2O <=> AMP + Diphosphate (R00087, EC 3.6.1.9). Catalysed by nucleoside triphosphate diphosphatase: Tpet_0014.
ATP => dATP. ATP + Formate <=> dATP + CO2 + H2O (R11634, EC 1.1.98.6). Catalysed by ribonucleoside-triphosphate reductase (formate): Tpet_0536.
GTP => GMP. GTP + H2O <=> GMP + Diphosphate (R00426, EC 3.6.1.9). Catalysed by nucleoside triphosphate diphosphatase: Tpet_0014.
GTP => dGTP. GTP + Formate <=> dGTP + CO2 + H2O (R11633, EC 1.1.98.6). Catalysed by ribonucleoside-triphosphate reductase (formate): Tpet_0536.
UTP => UMP. UTP + H2O <=> UMP + Diphosphate (R00662, EC 3.6.1.9, 3.6.1.-). Catalysed by nucleoside triphosphate diphosphatase: Tpet_0014; nucleoside triphosphate pyrophosphatase: Tpet_1236.
UTP => dUTP. UTP + Formate <=> dUTP + CO2 + H2O (R11635, EC 1.1.98.6). Catalysed by ribonucleoside-triphosphate reductase (formate): Tpet_0536.
CTP => CMP. CTP + H2O <=> CMP + Diphosphate (R00515, EC 3.6.1.9, 3.6.1.-). Catalysed by nucleoside triphosphate diphosphatase: Tpet_0014; nucleoside triphosphate pyrophosphatase: Tpet_1236.
CTP => dCTP. CTP + Formate <=> dCTP + CO2 + H2O (R11636, EC 1.1.98.6). Catalysed by ribonucleoside-triphosphate reductase (formate): Tpet_0536.
XTP => Xanthosine 5'-phosphate. XTP + H2O <=> Xanthosine 5'-phosphate + Diphosphate (R02720, EC 3.6.1.66). Catalysed by XTP/dITP diphosphohydrolase: Tpet_0766.
dITP => 2'-Deoxyinosine 5'-phosphate. dITP + H2O <=> 2'-Deoxyinosine 5'-phosphate + Diphosphate (R03531, EC 3.6.1.66). Catalysed by XTP/dITP diphosphohydrolase: Tpet_0766.
2'-Deoxyinosine 5'-phosphate => Deoxyinosine. 2'-Deoxyinosine 5'-phosphate + H2O <=> Deoxyinosine + Orthophosphate (R12958, EC 3.1.3.5). Catalysed by 5'/3'-nucleotidase: Tpet_1129; 5'-nucleotidase / UDP-sugar diphosphatase: Tpet_0919.
Deoxyinosine <=> Hypoxanthine. Deoxyinosine + Orthophosphate <=> Hypoxanthine + 2-Deoxy-D-ribose 1-phosphate (R02748, EC 2.4.2.1). Catalysed by purine-nucleoside phosphorylase: Tpet_1032, Tpet_1196.
dAMP <=> dADP. ATP + dAMP <=> ADP + dADP (R01547, EC 2.7.4.3). Catalysed by adenylate kinase: Tpet_1313.
dAMP => Deoxyadenosine. dAMP + H2O <=> Deoxyadenosine + Orthophosphate (R02088, EC 3.1.3.5). Catalysed by 5'/3'-nucleotidase: Tpet_1129; 5'-nucleotidase / UDP-sugar diphosphatase: Tpet_0919.
Deoxyadenosine <=> Adenine. Deoxyadenosine + Orthophosphate <=> Adenine + 2-Deoxy-D-ribose 1-phosphate (R02557, EC 2.4.2.1). Catalysed by purine-nucleoside phosphorylase: Tpet_1032, Tpet_1196.

This pathway is Nucleotide metabolism - Thermotoga petrophila RKU-1.
KEGG pathway tpt01232
Class: Pathway map
